AGORA 1.03 Acinetobacter pittii ANC 4052: Fatty acid synthesis (part 1 of 2)
Organism: Acinetobacter pittii ANC 4052
172 reactions and 43 genes.

1. 3-hydroxyacyl-[acyl-carrier-protein] dehydratase (n-C12:1) (3HAD121), EC 4.2.1.61
   (R)-3-hydroxy-cis-dodec-5-enoyl-[acyl-carrier protein] → H2O + trans-3-cis-5-dodecenoyl-[acyl-carrier protein]  (cytosol)

2. enoyl-[acyl-carrier-protein] reductase (NADH) (n-C12:1) (EAR121x), EC 1.3.1.9
   H+ + NADH + trans-3-cis-5-dodecenoyl-[acyl-carrier protein] → cis-dodec-5-enoyl-[acyl-carrier protein] (n-C12:1) + NAD+  (cytosol)

3. 3-oxoacyl-[acyl-carrier-protein] synthase (n-C14:1) (3OAS141), EC 2.3.1.41
   cis-dodec-5-enoyl-[acyl-carrier protein] (n-C12:1) + H+ + Malonyl-[acyl-carrier protein] → 3-oxo-cis-myristol-7-eoyl-[acyl-carrier protein] + acyl carrier protein + CO2  (cytosol)

4. acyl-[acyl-carrier-protein] synthetase  (n-C18:0) (AACPS6), EC 6.2.1.20
   acyl carrier protein + ATP + octadecanoate (n-C18:0) → AMP + Octadecanoyl-ACP (n-C18:0ACP) + Diphosphate  (cytosol)

5. acyl-[acyl-carrier-protein] synthetase  (n-C12:0) (AACPS7), EC 6.2.1.
   acyl carrier protein + ATP + laurate → AMP + Dodecanoyl-ACP (n-C12:0ACP) + Diphosphate  (cytosol)

6. 3-oxoacyl-[acyl-carrier-protein] synthase (n-C14:0) (3OAS140), EC 2.3.1.86
   Dodecanoyl-ACP (n-C12:0ACP) + H+ + Malonyl-[acyl-carrier protein] → 3-Oxotetradecanoyl-[acyl-carrier protein] + acyl carrier protein + CO2  (cytosol)
   Genes: (g.31207.CDS.2888 and unknown gene) or g.31207.CDS.942

7. 3-oxoacyl-[acyl-carrier-protein] reductase (n-C14:0) (3OAR140), EC 1.1.1.100, 2.3.1.-, 2.3.1.85
   3-Oxotetradecanoyl-[acyl-carrier protein] + H+ + NADPH ⇌ (R)-3-Hydroxytetradecanoyl-[acyl-carrier protein] + NADP+  (cytosol)
   Genes: g.31207.CDS.1848 or g.31207.CDS.940 or g.31207.CDS.2173 or g.31207.CDS.2145 or g.31207.CDS.2613 or g.31207.CDS.838 or g.31207.CDS.2085 or g.31207.CDS.2407 or g.31207.CDS.265 or g.31207.CDS.671 or g.31207.CDS.968 or g.31207.CDS.941 or g.31207.CDS.3333

8. 3-hydroxyacyl-[acyl-carrier-protein] dehydratase (n-C14:0) (3HAD140), EC 2.3.1.-, 2.3.1.85, 2.3.1.86
   (R)-3-Hydroxytetradecanoyl-[acyl-carrier protein] → H2O + trans-Tetradec-2-enoyl-[acyl-carrier protein]  (cytosol)

9. enoyl-[acyl-carrier-protein] reductase (NADH) (n-C14:0) (EAR140x), EC 2.3.1.-
   H+ + NADH + trans-Tetradec-2-enoyl-[acyl-carrier protein] → Myristoyl-ACP (n-C14:0ACP) + NAD+  (cytosol)
   Genes: g.31207.CDS.1283

10. 3-oxoacyl-[acyl-carrier-protein] synthase (n-C16:0) (3OAS160), EC 2.3.1.86
   H+ + Malonyl-[acyl-carrier protein] + Myristoyl-ACP (n-C14:0ACP) → 3-Oxohexadecanoyl-[acyl-carrier protein] + acyl carrier protein + CO2  (cytosol)
   Genes: (g.31207.CDS.2888 and unknown gene) or g.31207.CDS.942

11. 3-oxoacyl-[acyl-carrier-protein] reductase (n-C16:0) (3OAR160), EC 1.1.1.100, 2.3.1.-, 2.3.1.85
   3-Oxohexadecanoyl-[acyl-carrier protein] + H+ + NADPH ⇌ R-3-hydroxypalmitoyl-[acyl-carrier protein] + NADP+  (cytosol)
   Genes: g.31207.CDS.2173 or g.31207.CDS.940 or g.31207.CDS.1848 or g.31207.CDS.2407 or g.31207.CDS.265 or g.31207.CDS.968 or g.31207.CDS.671 or g.31207.CDS.2145 or g.31207.CDS.2613 or g.31207.CDS.838 or g.31207.CDS.2085 or g.31207.CDS.3333 or g.31207.CDS.941

12. 3-hydroxyacyl-[acyl-carrier-protein] dehydratase (n-C16:0) (3HAD160), EC 2.3.1.-, 2.3.1.85, 2.3.1.86
   R-3-hydroxypalmitoyl-[acyl-carrier protein] → H2O + trans-Hexadec-2-enoyl-[acyl-carrier protein]  (cytosol)

13. enoyl-[acyl-carrier-protein] reductase (NADH) (n-C16:0) (EAR160x), EC 1.3.1.9
   H+ + NADH + trans-Hexadec-2-enoyl-[acyl-carrier protein] → NAD+ + Palmitoyl-ACP (n-C16:0ACP)  (cytosol)
   Genes: g.31207.CDS.1283

14. 3-oxoacyl-[acyl-carrier-protein] synthase (n-C18:0) (3OAS180), EC 2.3.1.41
   H+ + Malonyl-[acyl-carrier protein] + Palmitoyl-ACP (n-C16:0ACP) → 3-Oxooctadecanoyl-[acyl-carrier protein] + acyl carrier protein + CO2  (cytosol)
   Genes: unknown gene and g.31207.CDS.2888

15. 3-oxoacyl-[acyl-carrier-protein] reductase (n-C18:0) (3OAR180), EC 1.1.1.100
   3-Oxooctadecanoyl-[acyl-carrier protein] + H+ + NADPH ⇌ (R)-3-Hydroxyoctadecanoyl-[acyl-carrier protein] + NADP+  (cytosol)
   Genes: g.31207.CDS.1848 or g.31207.CDS.2173 or g.31207.CDS.940 or g.31207.CDS.2613 or g.31207.CDS.2085 or g.31207.CDS.838 or g.31207.CDS.2145 or g.31207.CDS.671 or g.31207.CDS.968 or g.31207.CDS.265 or g.31207.CDS.2407 or g.31207.CDS.941 or g.31207.CDS.3333

16. 3-hydroxyacyl-[acyl-carrier-protein] dehydratase (n-C18:0) (3HAD180), EC 2.3.1.-, 4.2.1.-, 4.2.1.61
   (R)-3-Hydroxyoctadecanoyl-[acyl-carrier protein] → H2O + trans-octadec-2-enoyl-[acyl-carrier protein]  (cytosol)

17. enoyl-[acyl-carrier-protein] reductase (NADH) (n-C18:0) (EAR180x), EC 1.3.1.9
   H+ + NADH + trans-octadec-2-enoyl-[acyl-carrier protein] → NAD+ + Octadecanoyl-ACP (n-C18:0ACP)  (cytosol)
   Genes: g.31207.CDS.1283

18. enoyl-[acyl-carrier-protein] reductase (NADPH) (n-C18:0) (EAR180y), EC 1.3.1.10
   H+ + NADPH + trans-octadec-2-enoyl-[acyl-carrier protein] → NADP+ + Octadecanoyl-ACP (n-C18:0ACP)  (cytosol)
   Genes: g.31207.CDS.266

19. enoyl-[acyl-carrier-protein] reductase (NADPH) (n-C16:0) (EAR160y), EC 1.3.1.10
   H+ + NADPH + trans-Hexadec-2-enoyl-[acyl-carrier protein] → NADP+ + Palmitoyl-ACP (n-C16:0ACP)  (cytosol)
   Genes: g.31207.CDS.266

20. 3-hydroxy-palmetoyl-ACP synthesis (KAS_HP)
   2 H+ + Malonyl-[acyl-carrier protein] + Myristoyl-ACP (n-C14:0ACP) + NADPH → R-3-hydroxypalmitoyl-[acyl-carrier protein] + acyl carrier protein + CO2 + NADP+  (cytosol)

21. enoyl-[acyl-carrier-protein] reductase (NADPH) (n-C14:0) (EAR140y), EC 2.3.1.86
   H+ + NADPH + trans-Tetradec-2-enoyl-[acyl-carrier protein] → Myristoyl-ACP (n-C14:0ACP) + NADP+  (cytosol)
   Genes: g.31207.CDS.266

22. 3-hydroxyacyl-[acyl-carrier-protein] dehydratase (n-C14:1) (3HAD141), EC 4.2.1.61
   (R)-3-hydroxy-cis-myristol-7-eoyl-[acyl-carrier protein] → H2O + trans-3-cis-7-myristoleoyl-[acyl-carrier protein]  (cytosol)

23. enoyl-[acyl-carrier-protein] reductase (NADH) (n-C14:1) (EAR141x), EC 1.3.1.9
   H+ + NADH + trans-3-cis-7-myristoleoyl-[acyl-carrier protein] → NAD+ + cis-tetradec-7-enoyl-[acyl-carrier protein] (n-C14:1)  (cytosol)

24. 3-oxoacyl-[acyl-carrier-protein] synthase (n-C16:1) (3OAS161), EC 2.3.1.41
   H+ + Malonyl-[acyl-carrier protein] + cis-tetradec-7-enoyl-[acyl-carrier protein] (n-C14:1) → 3-oxo-cis-palm-9-eoyl-[acyl-carrier protein] + acyl carrier protein + CO2  (cytosol)

25. 3-hydroxyacyl-[acyl-carrier-protein] dehydratase (n-C16:1) (3HAD161), EC 4.2.1.61
   (R)-3-hydroxy-cis-palm-9-eoyl-[acyl-carrier protein] → H2O + trans-3-cis-9-palmitoleoyl-[acyl-carrier protein]  (cytosol)

26. enoyl-[acyl-carrier-protein] reductase (NADH) (n-C16:1) (EAR161x), EC 1.3.1.9
   H+ + NADH + trans-3-cis-9-palmitoleoyl-[acyl-carrier protein] → cis-hexadec-9-enoyl-[acyl-carrier protein] (n-C16:1) + NAD+  (cytosol)

27. 3-oxoacyl-[acyl-carrier-protein] synthase (n-C18:1) (3OAS181), EC 2.3.1.179
   H+ + cis-hexadec-9-enoyl-[acyl-carrier protein] (n-C16:1) + Malonyl-[acyl-carrier protein] → 3-oxo-cis-vacc-11-enoyl-[acyl-carrier protein] + acyl carrier protein + CO2  (cytosol)

28. 3-hydroxyacyl-[acyl-carrier-protein] dehydratase (n-C18:1) (3HAD181), EC 4.2.1.61
   (R)-3-hydroxy-cis-vacc-11-enoyl-[acyl-carrier protein] → H2O + trans-3-cis-11-vacceoyl-[acyl-carrier protein]  (cytosol)

29. enoyl-[acyl-carrier-protein] reductase (NADH) (n-C18:1) (EAR181x), EC 1.3.1.9
   H+ + NADH + trans-3-cis-11-vacceoyl-[acyl-carrier protein] → NAD+ + cis-octadec-11-enoyl-[acyl-carrier protein] (n-C18:1)  (cytosol)

30. 3-oxoacyl-[acyl-carrier-protein] synthase (n-C12:1) (3OAS121), EC 2.3.1.41
   cis-dec-3-enoyl-[acyl-carrier protein] (n-C10:1) + H+ + Malonyl-[acyl-carrier protein] → 3-oxo-cis-dodec-5-enoyl-[acyl-carrier protein] + acyl carrier protein + CO2  (cytosol)

31. 2-methylpropionyl-ACPmalonyl-[acyl-carrier-protein] C-acyltransferase (decarboxylating) (3OAS2M3)
   2-methylpropionyl-ACP,isobutyryl-ACP + H+ + Malonyl-[acyl-carrier protein] → 4-methyl-3-oxo-pentanoyl-ACP + acyl carrier protein + CO2  (cytosol)
   Genes: g.31207.CDS.2888 and unknown gene

32. 4-methyl-3-oxo-pentanoyl-ACPNADP+ oxidoreductase (3OAR4M5)
   4-methyl-3-oxo-pentanoyl-ACP + H+ + NADPH ⇌ 4-methyl-3-hydroxy-pentanoyl-ACP + NADP+  (cytosol)
   Genes: g.31207.CDS.1848 or g.31207.CDS.940 or g.31207.CDS.2173 or g.31207.CDS.941 or g.31207.CDS.3333 or g.31207.CDS.2145 or g.31207.CDS.2613 or g.31207.CDS.838 or g.31207.CDS.2085 or g.31207.CDS.2407 or g.31207.CDS.265 or g.31207.CDS.968 or g.31207.CDS.671

33. 3-methylbutanoyl-ACPmalonyl-[acyl-carrier-protein] C-acyltransferase (decarboxylating) (3OAS3M4)
   3-methylbutanoyl-ACP,isovaleryl-ACP + H+ + Malonyl-[acyl-carrier protein] → 5-methyl-3-oxo-hexanoyl-ACP + acyl carrier protein + CO2  (cytosol)
   Genes: unknown gene and g.31207.CDS.2888

34. 5-methyl-3-oxo-hexanoyl-ACPNADP+ oxidoreductase (3OAR5M6)
   5-methyl-3-oxo-hexanoyl-ACP + H+ + NADPH ⇌ 5-methyl-3-hydroxy-hexanoyl-ACP + NADP+  (cytosol)
   Genes: g.31207.CDS.940 or g.31207.CDS.2173 or g.31207.CDS.1848 or g.31207.CDS.2407 or g.31207.CDS.265 or g.31207.CDS.968 or g.31207.CDS.671 or g.31207.CDS.2145 or g.31207.CDS.2613 or g.31207.CDS.838 or g.31207.CDS.2085 or g.31207.CDS.3333 or g.31207.CDS.941

35. 5-methyl-3-hydroxy-hexanoyl-ACP hydro-lyase (3HAD5M6)
   5-methyl-3-hydroxy-hexanoyl-ACP → 5-methyl-trans-hex-2-enoyl-ACP + H2O  (cytosol)
   Genes: unknown gene

36. 5mthex2eACP[c][e]:nad[c]P+ oxidoreductase (A-specific) (EAR5M6)
   5-methyl-trans-hex-2-enoyl-ACP + H+ + NADPH → 5-methyl-hexanoyl-ACP + NADP+  (cytosol)
   Genes: g.31207.CDS.266

37. 5-methyl-hexanoyl-ACPmalonyl-[acyl-carrier-protein] C-acyltransferase (decarboxylating) (3OAS5M6)
   5-methyl-hexanoyl-ACP + H+ + Malonyl-[acyl-carrier protein] → 7-methyl-3-oxo-octanoyl-ACP + acyl carrier protein + CO2  (cytosol)
   Genes: g.31207.CDS.2888 and unknown gene

38. 7-methyl-3-oxo-octanoyl-ACPNADP+ oxidoreductase (3OAR7M8)
   7-methyl-3-oxo-octanoyl-ACP + H+ + NADPH ⇌ 7-methyl-3-hydroxy-octanoyl-ACP + NADP+  (cytosol)
   Genes: g.31207.CDS.3333 or g.31207.CDS.941 or g.31207.CDS.671 or g.31207.CDS.968 or g.31207.CDS.2407 or g.31207.CDS.265 or g.31207.CDS.2085 or g.31207.CDS.2613 or g.31207.CDS.838 or g.31207.CDS.2145 or g.31207.CDS.940 or g.31207.CDS.2173 or g.31207.CDS.1848

39. 7-methyl-3-hydroxy-octanoyl-ACP hydro-lyase (3HAD7M8)
   7-methyl-3-hydroxy-octanoyl-ACP → 7-methyl-trans-oct-2-enoyl-ACP + H2O  (cytosol)
   Genes: unknown gene

40. 7mtoct2eACP[c][e]:nad[c]P+ oxidoreductase (A-specific) (EAR7M8)
   7-methyl-trans-oct-2-enoyl-ACP + H+ + NADPH → 7-methyl-octanoyl-ACP + NADP+  (cytosol)
   Genes: g.31207.CDS.266

41. 7-methyl-octanoyl-ACPmalonyl-[acyl-carrier-protein] C-acyltransferase (decarboxylating) (3OAS7M8)
   7-methyl-octanoyl-ACP + H+ + Malonyl-[acyl-carrier protein] → 9-methyl-3-oxo-decanoyl-ACP + acyl carrier protein + CO2  (cytosol)
   Genes: unknown gene and g.31207.CDS.2888

42. 9-methyl-3-oxo-decanoyl-ACPNADP+ oxidoreductase (3OAR9M10)
   9-methyl-3-oxo-decanoyl-ACP + H+ + NADPH ⇌ 9-methyl-3-hydroxy-decanoyl-ACP + NADP+  (cytosol)
   Genes: g.31207.CDS.1848 or g.31207.CDS.2173 or g.31207.CDS.940 or g.31207.CDS.2613 or g.31207.CDS.838 or g.31207.CDS.2085 or g.31207.CDS.2145 or g.31207.CDS.968 or g.31207.CDS.671 or g.31207.CDS.2407 or g.31207.CDS.265 or g.31207.CDS.941 or g.31207.CDS.3333

43. 9-methyl-3-hydroxy-decanoyl-ACP hydro-lyase (3HAD9M10)
   9-methyl-3-hydroxy-decanoyl-ACP → 9-methyl-trans-dec-2-enoyl-ACP + H2O  (cytosol)
   Genes: unknown gene

44. 9mtdec2eACP[c][e]:nad[c]P+ oxidoreductase (A-specific (EAR9M10)
   9-methyl-trans-dec-2-enoyl-ACP + H+ + NADPH → 9-methyl-decanoyl-ACP + NADP+  (cytosol)
   Genes: g.31207.CDS.266

45. 9-methyl-decanoyl-ACPmalonyl-[acyl-carrier-protein] C-acyltransferase (decarboxylating) (3OAS9M10)
   9-methyl-decanoyl-ACP + H+ + Malonyl-[acyl-carrier protein] → 11-methyl-3-oxo-dodecanoyl-ACP + acyl carrier protein + CO2  (cytosol)
   Genes: unknown gene and g.31207.CDS.2888

46. 11-methyl-3-oxo-dodecanoyl-ACPNADP+ oxidoreductase (3OAR11M12)
   11-methyl-3-oxo-dodecanoyl-ACP + H+ + NADPH ⇌ 11-methyl-3-hydroxy-dodecanoyl-ACP + NADP+  (cytosol)
   Genes: g.31207.CDS.1848 or g.31207.CDS.940 or g.31207.CDS.2173 or g.31207.CDS.941 or g.31207.CDS.3333 or g.31207.CDS.2145 or g.31207.CDS.838 or g.31207.CDS.2613 or g.31207.CDS.2085 or g.31207.CDS.2407 or g.31207.CDS.265 or g.31207.CDS.671 or g.31207.CDS.968

47. 11-methyl-3-hydroxy-dodecanoyl-ACP hydro-lyase (3HAD11M12)
   11-methyl-3-hydroxy-dodecanoyl-ACP → 11-methyl-trans-dodec-2-enoyl-ACP + H2O  (cytosol)
   Genes: unknown gene

48. 11mtddec2eACP[c][e]:nad[c]P+ oxidoreductase (A-specific) (EAR11M12)
   11-methyl-trans-dodec-2-enoyl-ACP + H+ + NADPH → 11-methyl-dodecanoyl-ACP + NADP+  (cytosol)
   Genes: g.31207.CDS.266

49. 11-methyl-dodecanoyl-ACPmalonyl-[acyl-carrier-protein] C-acyltransferase (decarboxylating) (3OAS11M12)
   11-methyl-dodecanoyl-ACP + H+ + Malonyl-[acyl-carrier protein] → 13-methyl-3-oxo-tetra-decanoyl-ACP + acyl carrier protein + CO2  (cytosol)
   Genes: g.31207.CDS.2888 and unknown gene

50. 13-methyl-3-oxo-tetra-decanoyl-ACPNADP+ oxidoreductase (3OAR13M14)
   13-methyl-3-oxo-tetra-decanoyl-ACP + H+ + NADPH ⇌ 13-methyl-3-hydroxy-tetra-decanoyl-ACP + NADP+  (cytosol)
   Genes: g.31207.CDS.1848 or g.31207.CDS.2173 or g.31207.CDS.940 or g.31207.CDS.2085 or g.31207.CDS.2613 or g.31207.CDS.838 or g.31207.CDS.2145 or g.31207.CDS.671 or g.31207.CDS.968 or g.31207.CDS.2407 or g.31207.CDS.265 or g.31207.CDS.941 or g.31207.CDS.3333

51. 13-methyl-3-hydroxy-tetra-decanoyl-ACP hydro-lyase (3HAD13M14)
   13-methyl-3-hydroxy-tetra-decanoyl-ACP → 13-methyl-trans-tetra-dec-2-enoyl-ACP + H2O  (cytosol)
   Genes: unknown gene

52. 13mtmrs2eACP[c][e]:nad[c]P+ oxidoreductase (A-specific) (EAR13M14)
   13-methyl-trans-tetra-dec-2-enoyl-ACP + H+ + NADPH → 13-methyl-tetra-decanoyl-ACP + NADP+  (cytosol)
   Genes: g.31207.CDS.266

53. 13-methyl-tetra-decanoyl-ACPmalonyl-[acyl-carrier-protein] C-acyltransferase (decarboxylating) (3OAS13M14)
   13-methyl-tetra-decanoyl-ACP + H+ + Malonyl-[acyl-carrier protein] → 15-methyl-3-oxo-hexa-decanoyl-ACP + acyl carrier protein + CO2  (cytosol)
   Genes: g.31207.CDS.2888 and unknown gene

54. 15-methyl-3-oxo-hexa-decanoyl-ACPNADP+ oxidoreductase (3OAR15M16)
   15-methyl-3-oxo-hexa-decanoyl-ACP + H+ + NADPH ⇌ 15-methyl-3-hydroxy-hexa-decanoyl-ACP + NADP+  (cytosol)
   Genes: g.31207.CDS.2145 or g.31207.CDS.2613 or g.31207.CDS.2085 or g.31207.CDS.838 or g.31207.CDS.265 or g.31207.CDS.2407 or g.31207.CDS.671 or g.31207.CDS.968 or g.31207.CDS.941 or g.31207.CDS.3333 or g.31207.CDS.1848 or g.31207.CDS.940 or g.31207.CDS.2173

55. 15-methyl-3-hydroxy-hexa-decanoyl-ACP hydro-lyase (3HAD15M16)
   15-methyl-3-hydroxy-hexa-decanoyl-ACP → 15-methyl-trans-hexa-dec-2-enoyl-ACP + H2O  (cytosol)
   Genes: unknown gene

56. 15mtpalm2eACP[c][e]:nad[c]P+ oxidoreductase (A-specific) (EAR15M16)
   15-methyl-trans-hexa-dec-2-enoyl-ACP + H+ + NADPH → 15-methyl-hexa-decanoyl-ACP + NADP+  (cytosol)
   Genes: g.31207.CDS.266

57. 15-methyl-trans-hexa-dec-2-enoyl-ACPNAD+ oxidoreductase (A-specific) (EAR15M16x)
   15-methyl-trans-hexa-dec-2-enoyl-ACP + H+ + NADH → 15-methyl-hexa-decanoyl-ACP + NAD+  (cytosol)
   Genes: g.31207.CDS.1283

58. 13-methyl-trans-tetra-dec-2-enoyl-ACPNAD+ oxidoreductase (A-specific) (EAR13M14x)
   13-methyl-trans-tetra-dec-2-enoyl-ACP + H+ + NADH → 13-methyl-tetra-decanoyl-ACP + NAD+  (cytosol)
   Genes: g.31207.CDS.1283

59. 11-methyl-trans-dodec-2-enoyl-ACPNAD+ oxidoreductase (A-specific) (EAR11M12x)
   11-methyl-trans-dodec-2-enoyl-ACP + H+ + NADH → 11-methyl-dodecanoyl-ACP + NAD+  (cytosol)
   Genes: g.31207.CDS.1283

60. 9-methyl-trans-dec-2-enoyl-ACPNAD+ oxidoreductase (A-specific) (EAR9M10x)
   9-methyl-trans-dec-2-enoyl-ACP + H+ + NADH → 9-methyl-decanoyl-ACP + NAD+  (cytosol)
   Genes: g.31207.CDS.1283

61. 7-methyl-trans-oct-2-enoyl-ACPNAD+ oxidoreductase (A-specific) (EAR7M8x)
   7-methyl-trans-oct-2-enoyl-ACP + H+ + NADH → 7-methyl-octanoyl-ACP + NAD+  (cytosol)
   Genes: g.31207.CDS.1283

62. 5-methyl-trans-hex-2-enoyl-ACPNAD+ oxidoreductase (A-specific) (EAR5M6x)
   5-methyl-trans-hex-2-enoyl-ACP + H+ + NADH → 5-methyl-hexanoyl-ACP + NAD+  (cytosol)
   Genes: g.31207.CDS.1283

63. 4-methyl-3-oxo-hexanoyl-ACPmalonyl-[acyl-carrier-protein] C-acyltransferase (decarboxylating) (3OAS4M3O6)
   2-methylbutanoyl-ACP,2-methylbutyryl-ACP + H+ + Malonyl-[acyl-carrier protein] → 4-methyl-3-oxo-hexanoyl-ACP + acyl carrier protein + CO2  (cytosol)
   Genes: g.31207.CDS.2888 and unknown gene

64. 4-methyl-3-oxo-hexanoyl-ACPNADP+ oxidoreductase (3OAR4M6)
   4-methyl-3-oxo-hexanoyl-ACP + H+ + NADPH ⇌ 4-methyl-3-hydroxy-hexanoyl-ACP + NADP+  (cytosol)
   Genes: g.31207.CDS.1848 or g.31207.CDS.2173 or g.31207.CDS.940 or g.31207.CDS.941 or g.31207.CDS.3333 or g.31207.CDS.2145 or g.31207.CDS.838 or g.31207.CDS.2613 or g.31207.CDS.2085 or g.31207.CDS.265 or g.31207.CDS.2407 or g.31207.CDS.968 or g.31207.CDS.671

65. 4-methyl-3-hydroxy-hexanoyl-ACP hydro-lyase (3HAD4M6)
   4-methyl-3-hydroxy-hexanoyl-ACP → 4-methyl-trans-hex-2-enoyl-ACP + H2O  (cytosol)
   Genes: unknown gene

66. 4mthex2eACP[c][e]:nad[c]P+ oxidoreductase (A-specific) (EAR4M6)
   4-methyl-trans-hex-2-enoyl-ACP + H+ + NADPH → 4-methyl-hexanoyl-ACP + NADP+  (cytosol)
   Genes: g.31207.CDS.266

67. 4-methyl-hexanoyl-ACPmalonyl-[acyl-carrier-protein] C-acyltransferase (decarboxylating) (3OAS4M6)
   4-methyl-hexanoyl-ACP + H+ + Malonyl-[acyl-carrier protein] → 6-methyl-3-oxo-octanoyl-ACP + acyl carrier protein + CO2  (cytosol)
   Genes: g.31207.CDS.2888 and unknown gene

68. 6-methyl-3-oxo-octanoyl-ACPNADP+ oxidoreductase (3OAR6M8)
   6-methyl-3-oxo-octanoyl-ACP + H+ + NADPH ⇌ 6-methyl-3-hydroxy-octanoyl-ACP + NADP+  (cytosol)
   Genes: g.31207.CDS.2613 or g.31207.CDS.838 or g.31207.CDS.2085 or g.31207.CDS.2145 or g.31207.CDS.671 or g.31207.CDS.968 or g.31207.CDS.2407 or g.31207.CDS.265 or g.31207.CDS.941 or g.31207.CDS.3333 or g.31207.CDS.1848 or g.31207.CDS.940 or g.31207.CDS.2173

69. 6-methyl-3-hydroxy-octanoyl-ACP hydro-lyase (3HAD6M8)
   6-methyl-3-hydroxy-octanoyl-ACP → 6-methyl-trans-oct-2-enoyl-ACP + H2O  (cytosol)
   Genes: unknown gene

70. 6mtoct2eACP[c][e]:nad[c]P+ oxidoreductase (A-specific) (EAR6M8)
   6-methyl-trans-oct-2-enoyl-ACP + H+ + NADPH → 6-methyl-octanoyl-ACP + NADP+  (cytosol)
   Genes: g.31207.CDS.266

71. 6-methyl-octanoyl-ACPmalonyl-[acyl-carrier-protein] C-acyltransferase (decarboxylating) (3OAS6M8)
   6-methyl-octanoyl-ACP + H+ + Malonyl-[acyl-carrier protein] → 8-methyl-3-oxo-decanoyl-ACP + acyl carrier protein + CO2  (cytosol)
   Genes: g.31207.CDS.2888 and unknown gene

72. 8-methyl-3-oxo-decanoyl-ACPNADP+ oxidoreductase (3OAR8M10)
   8-methyl-3-oxo-decanoyl-ACP + H+ + NADPH ⇌ 8-methyl-3-hydroxy-decanoyl-ACP + NADP+  (cytosol)
   Genes: g.31207.CDS.265 or g.31207.CDS.2407 or g.31207.CDS.968 or g.31207.CDS.671 or g.31207.CDS.2145 or g.31207.CDS.2613 or g.31207.CDS.838 or g.31207.CDS.2085 or g.31207.CDS.3333 or g.31207.CDS.941 or g.31207.CDS.940 or g.31207.CDS.2173 or g.31207.CDS.1848

73. 8-methyl-3-hydroxy-decanoyl-ACP hydro-lyase (3HAD8M10)
   8-methyl-3-hydroxy-decanoyl-ACP → 8-methyl-trans-dec-2-enoyl-ACP + H2O  (cytosol)
   Genes: unknown gene

74. 8mtdec2eACP[c][e]:nad[c]P+ oxidoreductase (A-specific) (EAR8M10)
   8-methyl-trans-dec-2-enoyl-ACP + H+ + NADPH → 8-methyl-decanoyl-ACP + NADP+  (cytosol)
   Genes: g.31207.CDS.266

75. 8-methyl-decanoyl-ACPmalonyl-[acyl-carrier-protein] C-acyltransferase (decarboxylating) (3OAS8M10)
   8-methyl-decanoyl-ACP + H+ + Malonyl-[acyl-carrier protein] → 10-methyl-3-oxo-dodecanoyl-ACP + acyl carrier protein + CO2  (cytosol)
   Genes: unknown gene and g.31207.CDS.2888

76. 10-methyl-3-oxo-dodecanoyl-ACPNADP+ oxidoreductase (3OAR10M12)
   10-methyl-3-oxo-dodecanoyl-ACP + H+ + NADPH ⇌ 10-methyl-3-hydroxy-dodecanoyl-ACP + NADP+  (cytosol)
   Genes: g.31207.CDS.3333 or g.31207.CDS.941 or g.31207.CDS.968 or g.31207.CDS.671 or g.31207.CDS.2407 or g.31207.CDS.265 or g.31207.CDS.2613 or g.31207.CDS.838 or g.31207.CDS.2085 or g.31207.CDS.2145 or g.31207.CDS.940 or g.31207.CDS.2173 or g.31207.CDS.1848

77. 10-methyl-3-hydroxy-dodecanoyl-ACP hydro-lyase (3HAD10M12)
   10-methyl-3-hydroxy-dodecanoyl-ACP → 10-methyl-trans-dodec-2-enoyl-ACP + H2O  (cytosol)
   Genes: unknown gene

78. 10mtddec2eACP[c][e]:nad[c]P+ oxidoreductase (A-specific) (EAR10M12)
   10-methyl-trans-dodec-2-enoyl-ACP + H+ + NADPH → 10-methyl-dodecanoyl-ACP + NADP+  (cytosol)
   Genes: g.31207.CDS.266

79. 10-methyl-dodecanoyl-ACPmalonyl-[acyl-carrier-protein] C-acyltransferase (decarboxylating) (3OAS10M12)
   10-methyl-dodecanoyl-ACP + H+ + Malonyl-[acyl-carrier protein] → 12-methyl-3-oxo-tetra-decanoyl-ACP + acyl carrier protein + CO2  (cytosol)
   Genes: unknown gene and g.31207.CDS.2888

80. 12-methyl-3-oxo-tetra-decanoyl-ACPNADP+ oxidoreductase (3OAR12M14)
   12-methyl-3-oxo-tetra-decanoyl-ACP + H+ + NADPH ⇌ 12-methyl-3-hydroxy-tetra-decanoyl-ACP + NADP+  (cytosol)
   Genes: g.31207.CDS.940 or g.31207.CDS.2173 or g.31207.CDS.1848 or g.31207.CDS.2407 or g.31207.CDS.265 or g.31207.CDS.968 or g.31207.CDS.671 or g.31207.CDS.2145 or g.31207.CDS.2613 or g.31207.CDS.838 or g.31207.CDS.2085 or g.31207.CDS.3333 or g.31207.CDS.941

81. 12-methyl-3-hydroxy-tetra-decanoyl-ACP hydro-lyase (3HAD12M14)
   12-methyl-3-hydroxy-tetra-decanoyl-ACP → 12-methyl-trans-tetra-dec-2-enoyl-ACP + H2O  (cytosol)
   Genes: unknown gene

82. 12mtmrs2eACP[c][e]:nad[c]P+ oxidoreductase (A-specific) (EAR12M14)
   12-methyl-trans-tetra-dec-2-enoyl-ACP + H+ + NADPH → 12-methyl-tetra-decanoyl-ACP + NADP+  (cytosol)
   Genes: g.31207.CDS.266

83. 12-methyl-tetra-decanoyl-ACPmalonyl-[acyl-carrier-protein] C-acyltransferase (decarboxylating) (3OAS12M14)
   12-methyl-tetra-decanoyl-ACP + H+ + Malonyl-[acyl-carrier protein] → 14-methyl-3-oxo-hexa-decanoyl-ACP + acyl carrier protein + CO2  (cytosol)
   Genes: unknown gene and g.31207.CDS.2888

84. 14-methyl-3-oxo-hexa-decanoyl-ACPNADP+ oxidoreductase (3OAR14M16)
   14-methyl-3-oxo-hexa-decanoyl-ACP + H+ + NADPH ⇌ 14-methyl-3-hydroxy-hexa-decanoyl-ACP + NADP+  (cytosol)
   Genes: g.31207.CDS.940 or g.31207.CDS.2173 or g.31207.CDS.1848 or g.31207.CDS.3333 or g.31207.CDS.941 or g.31207.CDS.2407 or g.31207.CDS.265 or g.31207.CDS.671 or g.31207.CDS.968 or g.31207.CDS.2145 or g.31207.CDS.2613 or g.31207.CDS.2085 or g.31207.CDS.838

85. 14-methyl-3-hydroxy-hexa-decanoyl-ACP hydro-lyase (3HAD14M16)
   14-methyl-3-hydroxy-hexa-decanoyl-ACP → 14-methyl-trans-hexa-dec-2-enoyl-ACP + H2O  (cytosol)
   Genes: unknown gene

86. 14mtpalm2eACP[c][e]:nad[c]P+ oxidoreductase (A-specific) (EAR14M16)
   14-methyl-trans-hexa-dec-2-enoyl-ACP + H+ + NADPH → 14-methyl-hexa-decanoyl-ACP + NADP+  (cytosol)
   Genes: g.31207.CDS.266

87. 14-methyl-trans-hexa-dec-2-enoyl-ACPNAD+ oxidoreductase (A-specific) (EAR14M16x)
   14-methyl-trans-hexa-dec-2-enoyl-ACP + H+ + NADH → 14-methyl-hexa-decanoyl-ACP + NAD+  (cytosol)
   Genes: g.31207.CDS.1283

88. 12-methyl-trans-tetra-dec-2-enoyl-ACPNAD+ oxidoreductase (A-specific) (EAR12M14x)
   12-methyl-trans-tetra-dec-2-enoyl-ACP + H+ + NADH → 12-methyl-tetra-decanoyl-ACP + NAD+  (cytosol)
   Genes: g.31207.CDS.1283

89. 10-methyl-trans-dodec-2-enoyl-ACPNAD+ oxidoreductase (A-specific) (EAR10M12x)
   10-methyl-trans-dodec-2-enoyl-ACP + H+ + NADH → 10-methyl-dodecanoyl-ACP + NAD+  (cytosol)
   Genes: g.31207.CDS.1283

90. 8-methyl-trans-dec-2-enoyl-ACPNAD+ oxidoreductase (A-specific) (EAR8M10x)
   8-methyl-trans-dec-2-enoyl-ACP + H+ + NADH → 8-methyl-decanoyl-ACP + NAD+  (cytosol)
   Genes: g.31207.CDS.1283

91. 6-methyl-trans-oct-2-enoyl-ACPNAD+ oxidoreductase (A-specific) (EAR6M8x)
   6-methyl-trans-oct-2-enoyl-ACP + H+ + NADH → 6-methyl-octanoyl-ACP + NAD+  (cytosol)
   Genes: g.31207.CDS.1283

92. 4-methyl-trans-hex-2-enoyl-ACPNAD+ oxidoreductase (A-specific) (EAR4M6x)
   4-methyl-trans-hex-2-enoyl-ACP + H+ + NADH → 4-methyl-hexanoyl-ACP + NAD+  (cytosol)
   Genes: g.31207.CDS.1283

93. 10mtundec2eACP[c][e]:nad[c]P+ oxidoreductase (A-specific) (EAR10M11)
   10-methyl-trans-undec-2-enoyl-ACP + H+ + NADPH → 10-methyl-undecanoyl-ACP + NADP+  (cytosol)
   Genes: g.31207.CDS.266